# Cardiolipin Biosynthesis CL(18:2(9Z,12Z)/18:4(6Z,9Z,12Z,15Z)/16:0/16:0) (SMP0217785)

Organism: Homo sapiens
Category: Metabolite Pathway / Metabolic

## Summary
Cardiolipin (CL) is an important component of the inner mitochondrial membrane where it constitutes about 20% of the total lipid composition. It is essential for the optimal function of numerous enzymes that are involved in mitochondrial energy metabolism (Wikipedia). Cardiolipin biosynthesis occurs mainly in the mitochondria, but there also exists an alternative synthesis route for CDP-diacylglycerol that takes place in the endoplasmic reticulum. This second route may supplement this pathway. All membrane-localized enzymes are coloured dark green in the image. First, dihydroxyacetone phosphate (or glycerone phosphate) from glycolysis is used by the cytosolic enzyme glycerol-3-phosphate dehydrogenase [NAD(+)] to synthesize sn-glycerol 3-phosphate. Second, the mitochondrial outer membrane enzyme glycerol-3-phosphate acyltransferase esterifies an acyl-group to the sn-1 position of sn-glycerol 3-phosphate to form 1-acyl-sn-glycerol 3-phosphate (lysophosphatidic acid or LPA). Third, the enzyme 1-acyl-sn-glycerol-3-phosphate acyltransferase converts LPA into phosphatidic acid (PA or 1,2-diacyl-sn-glycerol 3-phosphate) by esterifying an acyl-group to the sn-2 position of the glycerol backbone. PA is then transferred to the inner mitochondrial membrane to continue cardiolipin synthesis. Fourth, magnesium-dependent phosphatidate cytidylyltransferase catalyzes the conversion of PA into CDP-diacylglycerol. Fifth, CDP-diacylglycerol--glycerol-3-phosphate 3-phosphatidyltransferase synthesizes phosphatidylglycerophosphate (PGP). Sixth, phosphatidylglycerophosphatase and protein-tyrosine phosphatase dephosphorylates PGP to form phosphatidylglycerol (PG). Last, cardiolipin synthase catalyzes the synthesis of cardiolipin by transferring a phosphatidyl group from a second CDP-diacylglycerol to PG. It requires a divalent metal cation cofactor.

## References
PMID 16678169, PMID 21173190, PMID 22409430, PMID 18238778, PMID 16460752, PMID 24549054, PMID 7772607, PMID 14702039, PMID 17974005